MAGs_co_8030 (ParkinsonLab/ChickenGIT_modeling): urea cycle
Organism: an organism or community that the file does not name
4 reactions and 4 genes.

reaction | equation | compartment | EC | gene rule | PMID
Carbon-dioxide:ammonia ligase (ADP-forming,carbamate-phosphorylating) | CO2 + H2O + NH3 + 2 ATP => 3 H+ + 2 ADP + Phosphate + Carbamoylphosphate | cytosol | 6.3.4.16, 2.7.2.5 | MAGs_co_8030_fna13_16904_13806 | -
Carbamoyl-phosphate:L-ornithine carbamoyltransferase | Carbamoylphosphate + Ornithine => H+ + Phosphate + Citrulline | cytosol | 2.1.3.3 | MAGs_co_8030_fna2_24650_25543 | -
L-Citrulline:L-aspartate ligase (AMP-forming) | ATP + L-Aspartate + Citrulline => 2 H+ + PPi + AMP + L-Argininosuccinate | cytosol | 6.3.4.5 | MAGs_co_8030_fna25_4560_5696 | -
2-(Nomega-L-arginino)succinate arginine-lyase (fumarate-forming) | L-Argininosuccinate <=> Fumarate + L-Arginine | cytosol | 4.3.2.1 | MAGs_co_8030_fna76_2061_3404 | -

Genes: MAGs_co_8030_fna13_16904_13806, MAGs_co_8030_fna76_2061_3404, MAGs_co_8030_fna2_24650_25543, MAGs_co_8030_fna25_4560_5696